Biosynthesis of various siderophores - Streptomyces sp. HP-A2021
KEGG pathway sthp00975
Organism: Streptomyces sp. HP-A2021 (Prokaryotes > Bacteria > Actinomycetota > Streptomyces)
Projected from a reference pathway through KEGG orthologs, so not all of it need apply to this organism.
Only part of this genome's gene assignments is listed here.
Class: Metabolism > Biosynthesis of other secondary metabolites

[Reactions]
- Links L-Aspartate 4-semialdehyde and L-2,4-Diaminobutanoate. L-Glutamate + L-Aspartate 4-semialdehyde <=> 2-Oxoglutarate + L-2,4-Diaminobutanoate (R06977, EC 2.6.1.76). Catalysed by diaminobutyrate-2-oxoglutarate transaminase: ectB (MQE23_34090).

[Other genes on the map]
- desA (MQE23_28370): lysine decarboxylase [K28682; EC 4.1.1.18]
